Achromobacter xylosoxidans GCF_001707485.1 (cristalzucsd/Achromobacter_xylosoxidans): Metabolite Repair
Organism: Achromobacter xylosoxidans
8 reactions and 2 genes.
The model file names no subsystems; reactions are grouped by the subsystem or pathway that their identifiers have in BiGG, VMH, KEGG or MetaCyc, so a group may be only a fragment of its pathway.

reaction | equation | compartment | EC | gene rule | PMID
NADHHR: NADH hydratase | H2O + NADH -> (R)-NADHX | cytoplasm | - | G_WP_049075573__46__1 [WP_049075573.1] | -
NADHXE: NADHX epimerase | Adenosine 5'-(3-{5-[(2S)-5-carbamoyl-2-hydroxy-3,4-dihydropyridin-1-yl]-5-deoxy-?-D-ribofuranosyl} dihydrogen diphosphate) <-> (R)-NADHX | cytoplasm | - | G_WP_054419284__46__1 [WP_054419284.1] | -
NADPHHR: NADPH hydratase | H2O + NADPH -> (R)-NADPHX | cytoplasm | - | G_WP_049075573__46__1 [WP_049075573.1] | -
NADPHXE: NADPHX epimerase | (R)-NADPHX <-> (S)-NADPHX | cytoplasm | - | G_WP_054419284__46__1 [WP_054419284.1] | -
NADPHXD: NADPHX dehydratase | ADP + (S)-NADPHX -> H+ + Phosphate + NADPH + AMP | cytoplasm | - | G_WP_054419284__46__1 [WP_054419284.1] | -
NADPHHS: NADPH hydratase | H2O + NADPH -> (S)-NADPHX | cytoplasm | - | G_WP_049075573__46__1 [WP_049075573.1] | -
NADHHS: NADH hydratase | H2O + NADH -> Adenosine 5'-(3-{5-[(2S)-5-carbamoyl-2-hydroxy-3,4-dihydropyridin-1-yl]-5-deoxy-?-D-ribofuranosyl} dihydrogen diphosphate) | cytoplasm | - | G_WP_049075573__46__1 [WP_049075573.1] | -
NADHXD: NADHX dehydratase | ADP + Adenosine 5'-(3-{5-[(2S)-5-carbamoyl-2-hydroxy-3,4-dihydropyridin-1-yl]-5-deoxy-?-D-ribofuranosyl} dihydrogen diphosphate) -> H+ + Phosphate + NADH + AMP | cytoplasm | - | G_WP_054419284__46__1 [WP_054419284.1] | -